Threonine and Lysine Metabolism in an organism or community that the file does not name
Subsystem of SRR9274816.asm1 (Gibbons-Lab/2021_microbiome_course_data), a genome-scale metabolic model of an organism or community that the file does not name. It holds 16 reactions and 19 genes.
The model file names no subsystems; reactions are grouped by the subsystem or pathway that their identifiers have in BiGG, VMH, KEGG or MetaCyc, so a group may be only a fragment of its pathway.

1. Aspartate kinase (ASPK), EC 2.7.2.4
   L-Aspartate + ATP <-> 4-Phospho-L-aspartate + ADP  (cytosol)
   Genes: k141_48_144 or k141_9_37
   Rhea 23776, 23777; KEGG R00480; MetaNetX MNXR96085

2. Aspartate-semialdehyde dehydrogenase (ASAD), EC 1.2.1.11
   L-Aspartate 4-semialdehyde + NADP+ + Phosphate <-> 4-Phospho-L-aspartate + H+ + NADPH  (cytosol)
   Genes: k141_48_146
   Rhea 24284, 24285; KEGG R02291; MetaNetX MNXR96039

3. L-allo-threonine dehydrogenase (ATHRDHr), EC 1.1.1.381
   L-Allo-threonine + NADP+ <-> L-2-Amino-3-oxobutanoate + H+ + NADPH  (cytosol)
   Rhea 30055, 30056; KEGG R10851; MetaNetX MNXR96121

4. Homoserine dehydrogenase (NADPH) (HSDy), EC 1.1.1.3
   L-Homoserine + NADP+ <-> L-Aspartate 4-semialdehyde + H+ + NADPH  (cytosol)
   Genes: k141_12_137 or k141_48_144
   Rhea 15761, 15762; KEGG R01775; MetaNetX MNXR100734

5. Dihydrodipicolinate synthase (DHDPS)
   L-Aspartate 4-semialdehyde + Pyruvate -> 2,3-Dihydrodipicolinate + 2 H2O + H+  (cytosol)
   Genes: k141_9_63
   Rhea 14845, 14846; MetaNetX MNXR125801

6. Dihydrodipicolinate reductase (NADPH) (DHDPRy), EC 1.3.1.26
   2,3-Dihydrodipicolinate + H+ + NADPH -> NADP+ + 2,3,4,5-Tetrahydrodipicolinate  (cytosol)
   Genes: k141_9_57
   MetaNetX MNXR134418

7. Tetrahydrodipicolinate succinylase (THDPS), EC 2.3.1.117
   H2O + Succinyl-CoA + 2,3,4,5-Tetrahydrodipicolinate -> CoA + N-Succinyl-2-L-amino-6-oxoheptanedioate  (cytosol)
   Genes: k141_44_205
   Rhea 17325, 17326; KEGG R04365; MetaNetX MNXR104806

8. Succinyldiaminopimelate transaminase (SDPTA), EC 2.6.1.17
   2-Oxoglutarate + N-Succinyl-LL-2,6-diaminoheptanedioate <-> L-Glutamate + N-Succinyl-2-L-amino-6-oxoheptanedioate  (cytosol)
   Genes: k141_15_44 or k141_29_148 or k141_49_74 or k141_50_44
   Rhea 11960, 11961; KEGG R04475; MetaNetX MNXR104301

9. Homoserine kinase (HSK), EC 2.7.1.39
   ATP + L-Homoserine -> ADP + H+ + O-Phospho-L-homoserine  (cytosol)
   Genes: k141_45_1
   Rhea 13985, 13986; KEGG R01771; MetaNetX MNXR100737

10. Threonine synthase (THRS), EC 4.2.3.1
   H2O + O-Phospho-L-homoserine -> Phosphate + L-Threonine  (cytosol)
   Genes: k141_50_25
   Rhea 10840, 10841; KEGG R01466; MetaNetX MNXR104846

11. Threonine aldolase (THRA), EC 4.1.2.48, 4.1.2.5
   L-Threonine -> Acetaldehyde + Glycine  (cytosol)
   Genes: k141_44_141 or k141_50_24
   Rhea 19625, 19626; KEGG R00751; MetaNetX MNXR104833

12. Phospho-L-threonine phosphatase (periplasmic) (PTHRpp), EC 3.1.3
   H2O + L-Threonine O-3-phosphate -> Phosphate + L-Threonine  (periplasm)
   Genes: k141_28_30
   Rhea 30579, 30580; MetaNetX MNXR103332

13. Succinyl-diaminopimelate desuccinylase (SDPDS), EC 3.5.1.18
   H2O + N-Succinyl-LL-2,6-diaminoheptanedioate -> LL-2,6-Diaminoheptanedioate + Succinate  (cytosol)
   Genes: k141_49_68
   Rhea 22608, 22609; KEGG R02734; MetaNetX MNXR104300

14. Diaminopimelate epimerase (DAPE), EC 5.1.1.7
   LL-2,6-Diaminoheptanedioate <-> Meso-2,6-Diaminoheptanedioate  (cytosol)
   Genes: k141_29_215
   Rhea 15393, 15394; KEGG R02735; MetaNetX MNXR97143

15. Diaminopimelate decarboxylase (DAPDC), EC 4.1.1.20
   Meso-2,6-Diaminoheptanedioate + H+ -> CO2 + L-Lysine  (cytosol)
   Genes: k141_12_136
   Rhea 15101, 15102; KEGG R00451; MetaNetX MNXR97141

16. L-allo-Threonine Aldolase (THRA2)
   L-Allo-threonine -> Acetaldehyde + Glycine  (cytosol)
   Genes: k141_50_24